A KEGG organism pathway
Organism: Vibrio cholerae O1 MJ-1236 (Prokaryotes > Bacteria > other Gammaproteobacteria > Vibrio)
Projected from a reference pathway through KEGG orthologs, so not all of it need apply to this organism.

## Genes
  VCD_001321: DNA polymerase III epsilon subunit [K02342; EC 2.7.7.7]
  VCD_002107: DNA polymerase III epsilon subunit [K02342; EC 2.7.7.7]
  VCD_003060: DNA polymerase III epsilon subunit [K02342; EC 2.7.7.7]
  VCD_003725: DNA polymerase III epsilon subunit-like 3'-5' exonuclease [K02342; EC 2.7.7.7]
  VCD_002096: DNA polymerase III alpha subunit [K02337; EC 2.7.7.7]
  VCD_003288: DNA polymerase III subunits gamma and tau [K02343; EC 2.7.7.7]
  VCD_002352: DNA polymerase III delta prime subunit [K02341; EC 2.7.7.7]
  VCD_003383: DNA polymerase III delta subunit [K02340; EC 2.7.7.7]
  VCD_003755: DNA polymerase III psi subunit [K02344; EC 2.7.7.7]
  VCD_001855: DNA polymerase III chi subunit [K02339; EC 2.7.7.7]
  VCD_001481: DNA polymerase III beta subunit [K02338; EC 2.7.7.7]
  VCD_001253: replicative DNA helicase [K02314; EC 5.6.2.3]
  VCD_001087: DNA primase [K02316; EC 2.7.7.101]
  VCD_001226: single-stranded DNA-binding protein [K03111]
  VCD_003686: single-stranded DNA-binding protein [K03111]
  VCD_001109: ribonuclease HI [K03469; EC 3.1.26.4]
  VCD_002106: ribonuclease HI [K03469; EC 3.1.26.4]
  VCD_002095: ribonuclease HII [K03470; EC 3.1.26.4]
  VCD_001570: DNA polymerase I [K02335; EC 2.7.7.7]
  VCD_003367: DNA ligase [K01972; EC 6.5.1.2]

This pathway is DNA replication - Vibrio cholerae O1 MJ-1236.
KEGG pathway vcj03030
Class: Genetic Information Processing > Replication and repair

A complex network of interacting proteins and enzymes is required for DNA replication. Generally, DNA replication follows a multistep enzymatic pathway. At the DNA replication fork, a DNA helicase (DnaB or MCM complex) precedes the DNA synthetic machinery and unwinds the duplex parental DNA in cooperation with the SSB or RPA. On the leading strand, replication occurs continuously in a 5 to 3 direction, whereas on the lagging strand, DNA replication occurs discontinuously by synthesis and joining of short Okazaki fragments. In prokaryotes, the leading strand replication apparatus consists of a DNA polymerase (pol III core), a sliding clamp (beta), and a clamp loader (gamma delta complex). The DNA primase (DnaG) is needed to form RNA primers. Normally, during replication of the lagging-strand DNA template, an RNA primer is removed either by an RNase H or by the 5 to 3 exonuclease activity of DNA pol I, and the DNA ligase joins the Okazaki fragments. In eukaryotes, three DNA polymerases (alpha, delta, and epsilon) have been identified. DNA primase forms a permanent complex with DNA polymerase alpha. PCNA and RFC function as a clamp and a clamp loader. FEN 1 and RNase H1 remove the RNA from the Okazaki fragments and DNA ligase I joins the DNA.
